BiGGr 562_11479: Cysteine Metabolism
Organism: Escherichia coli (genome 562.11479)
12 reactions and 20 genes.
The model file names no subsystems; reactions are grouped by the subsystem or pathway that their identifiers have in BiGG, VMH, KEGG or MetaCyc, so a group may be only a fragment of its pathway.

1. Sulfate adenyltransferase, EC 2.7.7.4
   ATP(4-) + GTP(4-) + H2O + sulfate => 5'-adenylyl sulfate(2-) + GDP(3-) + phosphate + diphosphate(3-)  (cytosol)
   Genes: FHEAKKOM_03487 and FHEAKKOM_03488

2. adenylyl-sulfate kinase, EC 2.7.1.25
   5'-adenylyl sulfate(2-) + ATP(4-) => ADP(3-) + hydron + 3'-phosphonato-5'-adenylyl sulfate(4-)  (cytosol)
   Genes: FHEAKKOM_03489
   Rhea 24152

3. sulfite reductase (NADPH2), EC 1.8.1.2
   5 hydron + 3 NADPH(4-) + sulfite => 3 H2O + hydrogen sulfide + 3 NADP(3-)  (cytosol)
   Genes: FHEAKKOM_03480 and FHEAKKOM_03481

4. cysteine synthase, EC 2.5.1.47, 2.5.1.65
   O-acetyl-L-serine + hydrogen sulfide => acetate + L-cysteine zwitterion + hydron  (cytosol)
   Genes: FHEAKKOM_03841 or FHEAKKOM_03847
   Rhea 14829

5. Cysteine Desulfhydrase, EC 4.4.1.1, 4.4.1.28, 4.4.1.8
   L-cysteine zwitterion + H2O => hydrogen sulfide + ammonium + pyruvate  (cytosol)
   Genes: FHEAKKOM_03047 or FHEAKKOM_02349
   Rhea 24931

6. cysteine transaminase irreversible, EC 2.6.1.1, 2.6.1.3
   2-oxoglutarate(2-) + L-cysteine zwitterion => L-glutamate(1-) + 3-mercaptopyruvate  (cytosol)
   Genes: FHEAKKOM_00486
   Rhea 17441

7. 3-mercaptopyruvate sulfurtransferase, EC 2.8.1.2
   hydrogen cyanide + 3-mercaptopyruvate => hydron + pyruvate + thiocyanate  (cytosol)
   Genes: FHEAKKOM_03739

8. L-cysteine sulfinic acid desulfurase, EC 4.1.1.12, 4.4.1.1
   3-sulfinato-L-alaninate(2-) + 2 hydron => L-alanine + sulfur dioxide  (cytosol)
   Genes: FHEAKKOM_03429 or FHEAKKOM_04725

9. serine O-acetyltransferase, EC 2.3.1.30
   acetyl-CoA(4-) + L-serine <=> O-acetyl-L-serine + coenzyme A(4-)  (cytosol)
   Genes: FHEAKKOM_02457
   Rhea 24560

10. 3',5'-bisphosphate nucleotidase, EC 3.1.3.7, 3.1.3.97
   H2O + adenosine 3',5'-bismonophosphate(4-) => adenosine 5'-monophosphate(2-) + phosphate  (cytosol)
   Genes: FHEAKKOM_01736
   Rhea 10040

11. alanyl aminopeptidase (cys-gly), EC 3.4.11.1, 3.4.11.2, 3.4.11.23
   L-cysteinylglycine zwitterion + H2O => L-cysteine zwitterion + glycine  (cytosol)
   Genes: FHEAKKOM_00482 or FHEAKKOM_01691 or FHEAKKOM_03737 or FHEAKKOM_01148
   Rhea 28783

12. D-cysteine desulfhydrase, EC 4.4.1.15
   D-cysteine zwitterion + H2O => hydrogen sulfide + ammonium + pyruvate  (cytosol)
   Genes: FHEAKKOM_04486
   Rhea 11268

Genes: FHEAKKOM_03047, FHEAKKOM_02349, FHEAKKOM_03487, FHEAKKOM_03488, FHEAKKOM_02457, FHEAKKOM_03841, FHEAKKOM_03847, FHEAKKOM_01736, FHEAKKOM_03480, FHEAKKOM_03481, FHEAKKOM_03489, FHEAKKOM_03739, FHEAKKOM_00482, FHEAKKOM_01691, FHEAKKOM_03737, FHEAKKOM_01148, FHEAKKOM_03429, FHEAKKOM_04725, FHEAKKOM_04486, FHEAKKOM_00486